Cardiolipin Biosynthesis CL(a-13:0/i-12:0/i-20:0/i-13:0) (SMP0045515, PW046421)

Organism: Homo sapiens
Category: Metabolite Pathway / Disease

Summary
Cardiolipin (CL) is an important component of the inner mitochondrial membrane where it constitutes about 20% of the total lipid composition. It is essential for the optimal function of numerous enzymes that are involved in mitochondrial energy metabolism. (Wikipedia) Cardiolipin biosynthesis occurs mainly in the mitochondria, but there also exists an alternative synthesis route for CDP-diacylglycerol that takes place in the endoplasmic reticulum. This second route may supplement this pathway. All membrane-localized enzymes are coloured dark green in the image. First, dihydroxyacetone phosphate (or glycerone phosphate) from glycolysis is used by the cytosolic enzyme glycerol-3-phosphate dehydrogenase [NAD(+)] to synthesize sn-glycerol 3-phosphate. Second, the mitochondrial outer membrane enzyme glycerol-3-phosphate acyltransferase esterifies an acyl-group to the sn-1 position of sn-glycerol 3-phosphate to form 1-acyl-sn-glycerol 3-phosphate (lysophosphatidic acid or LPA). Third, the enzyme 1-acyl-sn-glycerol-3-phosphate acyltransferase converts LPA into phosphatidic acid (PA or 1,2-diacyl-sn-glycerol 3-phosphate) by esterifying an acyl-group to the sn-2 position of the glycerol backbone. PA is then transferred to the inner mitochondrial membrane to continue cardiolipin synthesis. Fourth, magnesium-dependent phosphatidate cytidylyltransferase catalyzes the conversion of PA into CDP-diacylglycerol. Fifth, CDP-diacylglycerol--glycerol-3-phosphate 3-phosphatidyltransferase synthesizes phosphatidylglycerophosphate (PGP). Sixth, phosphatidylglycerophosphatase and protein-tyrosine phosphatase dephosphorylates PGP to form phosphatidylglycerol (PG). Last, cardiolipin synthase catalyzes the synthesis of cardiolipin by transferring a phosphatidyl group from a second CDP-diacylglycerol to PG. It requires a divalent metal cation cofactor. Newly synthesized cardiolipins undergo remodeling, a process carried out by the enzyme tafazzin. A mutated tafazzin gene disrupts this post-synthetic remodeling and causes Barth syndrome (BTHS), an X-linked human disease (PMID: 16973164). BTHS patients seem to lack acyl specificity and consequently, many potential cardiolipin species can exist (PMID: 16226238).

Reactions
1. NADH + Dihydroxyacetone phosphate + Hydrogen Ion => NAD + Glycerol 3-phosphate; catalysed by Glycerol-3-phosphate dehydrogenase [NAD(+)], cytoplasmic (GPD1)
2. Anteisotridecanoyl-CoA + Glycerol 3-phosphate => Coenzyme A + LPA(a-13:0/0:0); catalysed by Glycerol-3-phosphate acyltransferase 1, mitochondrial (GPAM)
3. Isododecanoyl-CoA + LPA(a-13:0/0:0) => Coenzyme A + PA(a-13:0/i-12:0); catalysed by 1-acyl-sn-glycerol-3-phosphate acyltransferase epsilon (AGPAT5)
4. PA(a-13:0/i-12:0) + Cytidine triphosphate => CDP-DG(a-13:0/i-12:0) + Pyrophosphate; catalysed by Phosphatidate cytidylyltransferase 2 (CDS2); EC 2.7.7.41
5. CDP-DG(a-13:0/i-12:0) + Glycerol 3-phosphate => Cytidine monophosphate + PGP(a-13:0/i-12:0); catalysed by CDP-diacylglycerol--glycerol-3-phosphate 3-phosphatidyltransferase, mitochondrial (PGS1); EC 2.7.8.5
6. Water + PGP(a-13:0/i-12:0) => PG(a-13:0/i-12:0) + Phosphate; catalysed by Phosphatidylglycerophosphatase and protein-tyrosine phosphatase 1 (PTPMT1)
7. CDP-DG(i-20:0/i-13:0) + PG(a-13:0/i-12:0) => CL(a-13:0/i-12:0/i-20:0/i-13:0) + Cytidine monophosphate; catalysed by Cardiolipin synthase (CRLS1)

Linked pathways
Glycolysis via Dihydroxyacetone phosphate

Proteins
Phosphatidate cytidylyltransferase 2 (CDS2, O95674); Cardiolipin synthase (CRLS1, Q9UJA2); CDP-diacylglycerol--glycerol-3-phosphate 3-phosphatidyltransferase, mitochondrial (PGS1, Q32NB8); Glycerol-3-phosphate acyltransferase 1, mitochondrial (GPAM, Q9HCL2); Glycerol-3-phosphate dehydrogenase [NAD(+)], cytoplasmic (GPD1, P21695); Phosphatidylglycerophosphatase and protein-tyrosine phosphatase 1 (PTPMT1, Q8WUK0); 1-acyl-sn-glycerol-3-phosphate acyltransferase epsilon (AGPAT5, Q9NUQ2)

Metabolites
Anteisotridecanoyl-CoA; CDP-DG(a-13:0/i-12:0); CDP-DG(i-20:0/i-13:0); CL(a-13:0/i-12:0/i-20:0/i-13:0); Coenzyme A; Cytidine monophosphate; Cytidine triphosphate; Dihydroxyacetone phosphate; Glycerol 3-phosphate; Hydrogen Ion; Isododecanoyl-CoA; LPA(a-13:0/0:0); NAD; NADH; PA(a-13:0/i-12:0); PG(a-13:0/i-12:0); PGP(a-13:0/i-12:0); Phosphate; Pyrophosphate; Water

References
PMID 16678169, PMID 21173190, PMID 22409430, PMID 18238778, PMID 16460752, PMID 24549054, PMID 7772607, PMID 14702039, PMID 17974005